The Consensus Genome-Scale Metabolic Model of Yeast (hongzhonglu/digital_cell_course): Oxidative phosphorylation
Organism: Saccharomyces cerevisiae S288C
12 reactions and 55 genes.

1. ATP synthase, EC 3.6.3.14
   ADP [mitochondrion] + 3 H+ [cytoplasm] + phosphate [mitochondrion] -> ATP [mitochondrion] + 2 H+ [mitochondrion] + H2O [mitochondrion]
   Genes: ATP8 and ATP6 and OLI1 and ATP1 and ATP3 and ATP16 and ATP5 and ATP17 and ATP2 and ATP7 and ATP14 and ATP18 and ATP4 and ATP15 and TIM11 and ATP20 and ATP19
   Evidence: PMID 6223276, 10576729

2. inorganic diphosphatase, EC 3.6.1.1
   diphosphate + H2O -> H+ + 2 phosphate  (cytoplasm)
   Genes: IPP1
   Evidence: PMID 8224193

3. inorganic diphosphatase, EC 3.6.1.1
   diphosphate + H2O -> H+ + 2 phosphate  (mitochondrion)
   Genes: PPA2
   Evidence: PMID 1648084

4. NADH dehydrogenase, cytosolic/mitochondrial, EC 1.6.5.9
   H+ [cytoplasm] + NADH [cytoplasm] + ubiquinone-6 [mitochondrion] -> NAD [cytoplasm] + ubiquinol-6 [mitochondrion]
   Genes: NDE2 or NDE1
   Evidence: PMID 9733747

5. NADH:ubiquinone oxidoreductase, EC 1.6.5.9
   H+ + NADH + ubiquinone-6 -> NAD + ubiquinol-6  (mitochondrion)
   Genes: NDI1

6. polyphosphate phosphohydrolase, v, EC 3.6.1.10, 3.6.1.11
   H2O + polyphosphate <-> H+ + 2 phosphate  (vacuole)
   Genes: PPX1 or PPN1
   Note: Volatile esters and polyphosphate curation (PR #337)

7. polyphosphate phosphohydrolase, m, EC 3.6.1.10, 3.6.1.11
   H2O + polyphosphate <-> H+ + 2 phosphate  (mitochondrion)
   Genes: PPX1 or PPN1
   Note: Volatile esters and polyphosphate curation (PR #337)

8. polyphosphate phosphohydrolase, n, EC 3.6.1.10, 3.6.1.11
   H2O + polyphosphate <-> H+ + 2 phosphate  (nucleus)
   Genes: PPX1 or PPN1
   Note: Volatile esters and polyphosphate curation (PR #337)

9. ferrocytochrome-c:hydrogen-peroxide oxidoreductase, EC 1.11.1.5
   2 ferrocytochrome c + hydrogen peroxide -> 2 ferricytochrome c + 2 H2O  (mitochondrion)
   Genes: (CYC7 and CCP1) or (CYC1 and CCP1)
   Note: MetaNetX ID curated (PR #220)

10. ubiquinol:ferricytochrome c reductase, EC 1.10.2.2
   2 ferricytochrome c [mitochondrion] + 1.266 H+ [mitochondrion] + ubiquinol-6 [mitochondrion] -> 2 ferrocytochrome c [mitochondrion] + 2.532 H+ [cytoplasm] + ubiquinone-6 [mitochondrion]
   Genes: (COB and COR1 and QCR7 and RIP1 and CYC7 and QCR6 and QCR9 and QCR10 and QCR8 and CYT1 and QCR2) or (COB and COR1 and QCR7 and RIP1 and QCR6 and QCR9 and QCR10 and QCR8 and CYC1 and CYT1 and QCR2)

11. ferrocytochrome-c:oxygen oxidoreductase, EC 1.9.3.1
   ferrocytochrome c [mitochondrion] + 1.266 H+ [mitochondrion] + 0.25 oxygen [mitochondrion] -> ferricytochrome c [mitochondrion] + 0.633 H+ [cytoplasm] + 0.5 H2O [mitochondrion]
   Genes: (COX1 and COX2 and COX3 and COX9 and CYC7 and COX4 and COX13 and COX6 and COX5B and COX12 and COX8 and COX7) or (COX1 and COX2 and COX3 and COX9 and CYC7 and COX4 and COX13 and COX6 and COX12 and COX8 and COX7 and COX5A) or (COX1 and COX2 and COX3 and COX9 and COX4 and COX13 and COX6 and COX5B and CYC1 and COX12 and COX8 and COX7) or (COX1 and COX2 and COX3 and COX9 and COX4 and COX13 and COX6 and CYC1 and COX12 and COX8 and COX7 and COX5A) or (COX1 and COX2 and COX3 and COX9 and COX23 and COX20 and COX18 and COX16 and COX11 and COX19)
   Evidence: PMID 21964735
   Note: MetaNetX ID curated (PR #220)

12. thiosulfate:ferricytochrome-c oxidoreductase, EC 1.8.2.2
   2 ferricytochrome c [mitochondrion] + 2 thiosulfate [cytoplasm] <-> 2 ferrocytochrome c [mitochondrion] + tetrathionate [cytoplasm]
   Note: added after the Biolog update (PR #149); R00029;tetrathionate_S Source | MetaNetX ID curated (PR #220) | KEGG ID curated (PR #220) | model.S(2597,3743) curated (PR #222) | model.S(2598,3743) curated (PR #222)